Reduced_model_CF_ZeLa_P2_Bio147 (LewisLabUCSD/iCHO3K): TRANSPORT, GOLGI APPARATUS
Organism: an organism or community that the file does not name
33 reactions and 25 genes.

- n-acetyl-d-glucosamine [Golgi apparatus] <-> n-acetyl-d-glucosamine [cytosol]. N-acetyl-glucosamine golgi transport, encoded by Abcc1.
- acetate [cytosol] <-> acetate [Golgi apparatus]. acetate transport, Golgi apparatus, encoded by Slc16a13.
- n-acylsphingosine [cytosol] <-> n-acylsphingosine [Golgi apparatus]. ceramide transport protein, encoded by Cert1.
- d-glucosyl-n-acylsphingosine [cytosol] <-> d-glucosyl-n-acylsphingosine [Golgi apparatus]. ceramide transport protein, encoded by Cert1.
- cmp c9h12n3o8p [Golgi apparatus] + cmp-n-acetylneuraminate [cytosol] <-> cmp-n-acetylneuraminate [Golgi apparatus] + cmp c9h12n3o8p [cytosol]. CMP-Sia Golgi transport via CMP antiport, encoded by Slc35a1.
- co2 [cytosol] <-> co2 [Golgi apparatus]. CO2 Golgi transport, no gene assigned.
- coenzyme a [cytosol] <-> coenzyme a [Golgi apparatus]. CoA transport in Golgi via diffusion, no gene assigned.
- digalactosylceramide [cytosol] <-> digalactosylceramide [Golgi apparatus]. digalside hs intracellular transport, no gene assigned.
- f1alpha [Golgi apparatus] <-> f1alpha [lysosome]. F1alpha transport (from golgi to lysosome), no gene assigned.
- (gal)4 (glc)1 (glcnac)2 (lfuc)1 (cer)1 (14) [Golgi apparatus] <-> (gal)4 (glc)1 (glcnac)2 (lfuc)1 (cer)1 (14) [cytosol]. blood group intracellular transport, no gene assigned.
- gdp-l-fucose [cytosol] + gmp c10h12n5o8p [Golgi apparatus] <-> gdp-l-fucose [Golgi apparatus] + gmp c10h12n5o8p [cytosol]. GDPFuc Golgi transport via GMP antiport, encoded by Slc35c1.
- gdp c10h12n5o11p2 [cytosol] <-> gdp c10h12n5o11p2 [Golgi apparatus]. GDP cytosol - golgi transport, no gene assigned.
- d-glucose [cytosol] <-> d-glucose [Golgi apparatus]. glucose transport, Golgi apparatus, encoded by Slc2a1 or Slc50a1.
- h2o [cytosol] <-> h2o [Golgi apparatus]. H2O transport, Golgi apparatus, no gene assigned.
- atp c10h12n5o13p3 [Golgi apparatus] <-> atp c10h12n5o13p3 [cytosol]. HMR_6578, encoded by Arcn1 or Cope or Copa or Copb1 or Copg2 or Copg1 or Copb2.
- proton [cytosol] + gdp c10h12n5o11p2 [cytosol] <-> proton [Golgi apparatus] + gdp c10h12n5o11p2 [Golgi apparatus]. HMR_7743, encoded by Kpna6 or Xpo7 or Xpo6.
- d-mannose [Golgi apparatus] -> d-mannose [cytosol]. mannose efflux from Golgi apparatus, no gene assigned.
- 9-o-acetylated gd3 [cytosol] <-> 9-o-acetylated gd3 [Golgi apparatus]. oagd3 hs intracellular transport, no gene assigned.
- 3'-phosphoadenosine 5'-phosphosulfate; (2r,3s,4r,5r)-5-(6-amino-9h-purin-9-yl)-4-hydroxy-2-({[(sulfonatooxy)phosphinato]oxy}methyl)oxolan-3-yl phosphate [cytosol] <-> 3'-phosphoadenosine 5'-phosphosulfate; (2r,3s,4r,5r)-5-(6-amino-9h-purin-9-yl)-4-hydroxy-2-({[(sulfonatooxy)phosphinato]oxy}methyl)oxolan-3-yl phosphate [Golgi apparatus]. 3'-Phosphoadenylyl sufate Golgi transport, encoded by Slc35b2.
- adenosine 3',5'-bismonophosphate [Golgi apparatus] -> adenosine 3',5'-bismonophosphate [cytosol]. adenosine 3',5'-bisphosphate Golgi transport, no gene assigned.
- phosphate [Golgi apparatus] -> phosphate [cytosol]. phosphate transport, Golgi apparatus, no gene assigned.
- 1-phosphatidyl-1d-myo-inositol(1-) [Golgi apparatus] <-> 1-phosphatidyl-1d-myo-inositol(1-) [cytosol]. SameRxns108, no gene assigned.
- phosphatidylinositol 4,5-bisphosphate [Golgi apparatus] <-> phosphatidylinositol 4,5-bisphosphate [cytosol]. SameRxns109, no gene assigned.
- atp c10h12n5o13p3 [Golgi apparatus] <-> atp c10h12n5o13p3 [extracellular space]. SameRxns165, no gene assigned.
- protein-linked serine or threonine residue (o-glycosylation site) [Golgi apparatus] <-> protein-linked serine or threonine residue (o-glycosylation site) [lysosome]. Ser/Thr transport (from golgi to lysosome), no gene assigned.
- xyl-l-ser (protein) [endoplasmic reticulum] -> xyl-l-ser (protein) [Golgi apparatus]. Xyl-L-Ser (protein) transport from endoplasmic reticulum to Golgi apparatus, no gene assigned.
- atp c10h12n5o13p3 [cytosol] + h2o [cytosol] + chsterol c [Golgi apparatus] -> proton [cytosol] + phosphate [cytosol] + adp c10h12n5o10p2 [cytosol] + chsterol c [cytosol]. cholesterol efflux (ATP depedent), golgi, encoded by Abca1.
- chsterol c [cytosol] <-> chsterol c [Golgi apparatus]. HMR 1916, encoded by Npc1 or Npc2.
- udpgalactose [cytosol] + ump c9h11n2o9p [Golgi apparatus] <-> ump c9h11n2o9p [cytosol] + udpgalactose [Golgi apparatus]. UDP-Gal Golgi transport via CMP antiport, encoded by Slc35a2.
- ump c9h11n2o9p [cytosol] + udp-d-glucuronate [Golgi apparatus] <-> udp-d-glucuronate [cytosol] + ump c9h11n2o9p [Golgi apparatus]. UDPGlcA Golgi transport via UMP antiport, no gene assigned.
- udp-d-xylose [cytosol] + ump c9h11n2o9p [Golgi apparatus] <-> ump c9h11n2o9p [cytosol] + udp-d-xylose [Golgi apparatus]. UDP-Xyl Golgi transport via CMP antiport, encoded by Slc35b4.
- udp-n-acetyl-d-galactosamine [cytosol] + ump c9h11n2o9p [Golgi apparatus] <-> ump c9h11n2o9p [cytosol] + udp-n-acetyl-d-galactosamine [Golgi apparatus]. UDP-GalNAc Golgi transport via CMP antiport, encoded by Slc35a2.
- udp-n-acetyl-d-glucosamine [cytosol] + ump c9h11n2o9p [Golgi apparatus] <-> ump c9h11n2o9p [cytosol] + udp-n-acetyl-d-glucosamine [Golgi apparatus]. UDP-GlcNAc Golgi transport via CMP antiport, encoded by Slc35a3 or Slc35b4 or Slc35d2.

Genes: Abcc1, Slc16a13, Cert1, Abca1, Slc35a1, Slc35c1, Slc2a1, Slc50a1, Npc1, Npc2, Arcn1, Cope, Copa, Copb1, Copg2, Copg1, Copb2, Kpna6, Xpo7, Xpo6, Slc35b2, Slc35a2, Slc35b4, Slc35a3, Slc35d2